Lysine biosynthesis in Ilyobacter polytropus (strain DSM 2926 / CuHBu1)
Subsystem of Path2Models BMID000000140881, a genome-scale metabolic model of Ilyobacter polytropus (strain DSM 2926 / CuHBu1). It holds 19 reactions and 34 genes.
The model assigns no subsystems; reactions are grouped by the KEGG pathway of their KEGG reaction, so a group may be only a fragment of its pathway. Arrows are two-way because the pipeline did not curate directions.

1. ATP:L-aspartate 4-phosphotransferase, EC 2.7.2.4
   ATP + L-aspartate(1-) ⇌ 4-phosphonato-L-aspartic acid(2-) + ADP  (intracellular)
   Genes: Ilyop_0667 or Ilyop_0942 or Ilyop_2426 or Ilyop_2670 or MetaCyc_GJ9I_2760_MONOMER or MetaCyc_GJ9I_2515_MONOMER or MetaCyc_GJ9I_685_MONOMER or MetaCyc_GJ9I_963_MONOMER

2. L-Aspartate-4-semialdehyde:NADP+ oxidoreductase (phosphorylating), EC 1.2.1.11
   H(+) + 4-phosphonato-L-aspartic acid(2-) + NADPH ⇌ L-aspartate 4-semialdehyde + NADP(+) + phosphate  (intracellular)
   Genes: Ilyop_2668 or MetaCyc_GJ9I_2758_MONOMER or MetaCyc_GJ9I_683_MONOMER

3. L-Homoserine:NAD+ oxidoreductase, EC 1.1.1.3
   H(+) + NADH(2-) + L-aspartate 4-semialdehyde ⇌ L-homoserine zwitterion + NAD(+)  (intracellular)
   Genes: Ilyop_0666

4. L-homoserine:NADP+ oxidoreductase, EC 1.1.1.3
   H(+) + L-aspartate 4-semialdehyde + NADPH ⇌ L-homoserine zwitterion + NADP(+)  (intracellular)
   Genes: Ilyop_0666 or MetaCyc_GJ9I_1025_MONOMER or MetaCyc_GJ9I_684_MONOMER

5. 2,3,4,5-Tetrahydrodipicolinate:NADP+ oxidoreductase, EC 1.3.1.26
   H(+) + NADPH + (S)-2,3-dihydrodipicolinate ⇌ (S)-2,3,4,5-tetrahydrodipicolinate(2-) + NADP(+)  (intracellular)
   Genes: Ilyop_2666

6. 2,3,4,5-Tetrahydrodipicolinate:NAD+ oxidoreductase, EC 1.3.1.26
   H(+) + NADH(2-) + (S)-2,3-dihydrodipicolinate ⇌ (S)-2,3,4,5-tetrahydrodipicolinate(2-) + NAD(+)  (intracellular)
   Genes: Ilyop_2666

7. Acetyl-CoA:L-2,3,4,5-tetrahydrodipicolinate N2-acetyltransferase, EC 2.3.1.89
   H2O + acetyl-CoA(4-) + (S)-2,3,4,5-tetrahydrodipicolinate(2-) ⇌ CoA + (S)-2-acetamido-6-oxopimelate(2-)  (intracellular)
   Genes: Ilyop_2665 or MetaCyc_GJ9I_2755_MONOMER

8. R04467, EC 2.6.1.-
   (S)-2-acetamido-6-oxopimelate(2-) + L-glutamate ⇌ N-acetyl-LL-2,6-diaminopimelate(1-) + 2-oxoglutarate  (intracellular)
   Genes: Ilyop_2664

9. N-Succinyl-L-2,6-diaminoheptanedioate:2-oxoglutarate amino-transferase, EC 2.6.1.17
   L-2-succinylamino-6-oxoheptanedioate(3-) + L-glutamate ⇌ N-(3-carboxylatopropionyl)-LL-2,6-diaminopimelate(2-) + 2-oxoglutarate  (intracellular)
   Genes: Ilyop_2588

10. acetyl-CoA:2-oxoglutarate C-acetyltransferase (thioester-hydrolysing, carboxymethyl forming), EC 2.3.3.14, 4.1.3.21
   H2O + 2-oxoglutarate + acetyl-CoA(4-) ⇌ H(+) + (2R)-homocitrate + CoA  (intracellular)
   Genes: Ilyop_1399

11. 2-Hydroxybutane-1,2,4-tricarboxylate hydro-lyase, EC 4.2.1.114, 4.2.1.36, 4.2.1.79
   H2O + but-1-ene-1,2,4-tricarboxylate ⇌ (2R)-homocitrate  (intracellular)
   Genes: Ilyop_0224 or Ilyop_2099

12. N-Succinyl-LL-2,6-diaminoheptanedioate amidohydrolase, EC 3.5.1.18
   succinate(2-) + (2S,6S)-2,6-diaminopimelic acid dizwitterion ⇌ N-(3-carboxylatopropionyl)-LL-2,6-diaminopimelate(2-) + H2O  (intracellular)
   Genes: Ilyop_0760

13. R04336, EC 3.5.99.-
   H(+) + H2O + (S)-2,3,4,5-tetrahydrodipicolinate(2-) ⇌ (S)-2-amino-6-oxopimelate  (intracellular)

14. L-aspartate-4-semialdehyde hydro-lyase [adding pyruvate and cyclizing; (2S,4S)-4-hydroxy-2,3,4,5-tetrahydrodipicolinate-forming], EC 4.3.3.-, 4.3.3.7
   pyruvate + L-aspartate 4-semialdehyde ⇌ H(+) + H2O + (4S)-4-hydroxy-2,3,4,5-tetrahydro-(2S)-dipicolinate  (intracellular)
   Genes: Ilyop_2667 or MetaCyc_GJ9I_2757_MONOMER

15. UDP-N-acetylmuramoyl-L-alanyl-D-glutamyl-meso-2,6-diaminoheptanedioate:D-alanyl-D-alanine ligase(ADP-forming), EC 6.3.2.10, 6.3.2.15
   H(+) + UDP-N-acetylmuramoyl-L-alanyl-D-glutamyl-6-carboxy-L-lysyl-D-alanyl-D-alanine + ADP + phosphate ⇌ UDP-N-acetylmuramoyl-L-alanyl-D-gamma-glutamyl-meso-2,6-diaminoheptanedioate(4-) + ATP + D-alanyl-D-alanine  (intracellular)
   Genes: Ilyop_1858 or MetaCyc_GJ9I_1899_MONOMER

16. UDP-N-acetylmuramoyl-L-alanyl-D-glutamate:(L)-meso-2,6-diaminoheptanedioate gamma-ligase (ADP-forming), EC 6.3.2.13
   H(+) + UDP-N-acetylmuramoyl-L-alanyl-D-gamma-glutamyl-meso-2,6-diaminoheptanedioate(4-) + ADP + phosphate ⇌ ATP + meso-2,6-diaminopimelic acid dizwitterion + UDP-N-acetylmuramoyl-L-alanyl-D-glutamate(4-)  (intracellular)
   Genes: Ilyop_1544 or MetaCyc_GJ9I_1575_MONOMER

17. LL-2,6-Diaminoheptanedioate 2-epimerase, EC 5.1.1.7
   (2S,6S)-2,6-diaminopimelic acid dizwitterion ⇌ meso-2,6-diaminopimelic acid dizwitterion  (intracellular)
   Genes: Ilyop_2669 or MetaCyc_GJ9I_2759_MONOMER

18. meso-2,6-diaminoheptanedioate carboxy-lyase (L-lysine-forming), EC 4.1.1.20
   H(+) + meso-2,6-diaminopimelic acid dizwitterion ⇌ CO(2) + L-lysinium(1+)  (intracellular)
   Genes: Ilyop_2671 or MetaCyc_GJ9I_2761_MONOMER

19. Homoisocitrate hydro-lyase, EC 4.2.1.114, 4.2.1.36
   H2O + but-1-ene-1,2,4-tricarboxylate ⇌ (1R,2S)-homoisocitrate  (intracellular)
   Genes: MetaCyc_GJ9I_1186_MONOMER

Genes: Ilyop_0667, Ilyop_0942, Ilyop_2426, Ilyop_2670, MetaCyc_GJ9I_2760_MONOMER, MetaCyc_GJ9I_2515_MONOMER, MetaCyc_GJ9I_685_MONOMER, MetaCyc_GJ9I_963_MONOMER, Ilyop_2668, MetaCyc_GJ9I_2758_MONOMER, MetaCyc_GJ9I_683_MONOMER, Ilyop_0666, MetaCyc_GJ9I_1025_MONOMER, MetaCyc_GJ9I_684_MONOMER, Ilyop_1858, MetaCyc_GJ9I_1899_MONOMER, Ilyop_2667, MetaCyc_GJ9I_2757_MONOMER, Ilyop_2666, Ilyop_2665, MetaCyc_GJ9I_2755_MONOMER, Ilyop_2664, Ilyop_2588, Ilyop_0760, Ilyop_2669, MetaCyc_GJ9I_2759_MONOMER, Ilyop_2671, MetaCyc_GJ9I_2761_MONOMER, Ilyop_1399, Ilyop_1544, MetaCyc_GJ9I_1575_MONOMER, Ilyop_0224, Ilyop_2099, MetaCyc_GJ9I_1186_MONOMER